Alanine and Aspartate Metabolism in an organism or community that the file does not name
Subsystem of bin_19 (hariszaf/microbetag), a genome-scale metabolic model of an organism or community that the file does not name. It holds 5 reactions and 8 genes.
The model file names no subsystems; reactions are grouped by the subsystem or pathway that their identifiers have in BiGG, VMH, KEGG or MetaCyc, so a group may be only a fragment of its pathway.

- L-Alanine <-> D-Alanine in the cytosol. Alanine racemase (EC 5.1.1.1), encoded by bin_19_peg_138 or bin_19_peg_2553. Rhea 20249, 20250; KEGG R00401; MetaNetX MNXR95693.
- 2-Oxoglutarate + L-Alanine <-> L-Glutamate + Pyruvate in the cytosol. L-alanine transaminase (EC 2.6.1.2), encoded by bin_19_peg_1255 or bin_19_peg_1933. Rhea 19453, 19454; KEGG R00258; MetaNetX MNXR95698.
- 2-Oxoglutarate + L-Aspartate <-> L-Glutamate + Oxaloacetate in the cytosol. Aspartate transaminase (EC 2.6.1.1), encoded by bin_19_peg_3173. Rhea 21824, 21825; KEGG R00355; MetaNetX MNXR96079.
- L-Aspartate + ATP + L-Glutamine + H2O -> AMP + L-Asparagine + L-Glutamate + H+ + Diphosphate in the cytosol. Asparagine synthase (glutamine-hydrolysing) (EC 6.3.5.4), encoded by bin_19_peg_2870 or bin_19_peg_3284. Rhea 12228, 12229; KEGG R00578; MetaNetX MNXR96059.
- L-Aspartate + H2O + O2 -> Hydrogen peroxide + Ammonium + Oxaloacetate in the cytosol. L-aspartate oxidase (EC 1.4.3.16, 1.4.3.2), encoded by bin_19_peg_3566. Rhea 19025, 19026; KEGG R00357; MetaNetX MNXR96088.